Cardiolipin Biosynthesis CL(18:4(6Z,9Z,12Z,15Z)/16:0/22:6(4Z,7Z,10Z,13Z,16Z,19Z)/20:5(5Z,8Z,11Z,14Z,17Z)) (SMP0659770)

Organism: Rattus norvegicus
Category: Metabolite Pathway / Metabolic

Description
Cardiolipin (CL) is an important component of the inner mitochondrial membrane where it constitutes about 20% of the total lipid composition. It is essential for the optimal function of numerous enzymes that are involved in mitochondrial energy metabolism (Wikipedia). Cardiolipin biosynthesis occurs mainly in the mitochondria, but there also exists an alternative synthesis route for CDP-diacylglycerol that takes place in the endoplasmic reticulum. This second route may supplement this pathway. All membrane-localized enzymes are coloured dark green in the image. First, dihydroxyacetone phosphate (or glycerone phosphate) from glycolysis is used by the cytosolic enzyme glycerol-3-phosphate dehydrogenase [NAD(+)] to synthesize sn-glycerol 3-phosphate. Second, the mitochondrial outer membrane enzyme glycerol-3-phosphate acyltransferase esterifies an acyl-group to the sn-1 position of sn-glycerol 3-phosphate to form 1-acyl-sn-glycerol 3-phosphate (lysophosphatidic acid or LPA). Third, the enzyme 1-acyl-sn-glycerol-3-phosphate acyltransferase converts LPA into phosphatidic acid (PA or 1,2-diacyl-sn-glycerol 3-phosphate) by esterifying an acyl-group to the sn-2 position of the glycerol backbone. PA is then transferred to the inner mitochondrial membrane to continue cardiolipin synthesis. Fourth, magnesium-dependent phosphatidate cytidylyltransferase catalyzes the conversion of PA into CDP-diacylglycerol. Fifth, CDP-diacylglycerol--glycerol-3-phosphate 3-phosphatidyltransferase synthesizes phosphatidylglycerophosphate (PGP). Sixth, phosphatidylglycerophosphatase and protein-tyrosine phosphatase dephosphorylates PGP to form phosphatidylglycerol (PG). Last, cardiolipin synthase catalyzes the synthesis of cardiolipin by transferring a phosphatidyl group from a second CDP-diacylglycerol to PG. It requires a divalent metal cation cofactor.

References
PMID 15057822, PMID 22673903, PMID 15489334, PMID 15632090